Lactobacillus gallinarum strain HFD4 (Tjmoutinho/Lactobacillus): Streptomycin biosynthesis
Organism: Lactobacillus gallinarum
4 reactions and 5 genes.
The model file names no subsystems; reactions are grouped by the subsystem or pathway that their identifiers have in BiGG, VMH, KEGG or MetaCyc, so a group may be only a fragment of its pathway.

1. dTDP-4-dehydro-6-deoxy-D-glucose 3,5-epimerase (rxn02000_c), EC 5.1.3.13
   dTDP-4-oxo-6-deoxy-D-glucose <=> dTDP-4-oxo-L-rhamnose  (cytosol)
   Genes: 52242_._4_._peg_._955

2. dTDP-6-deoxy-L-mannose:NADP+ 4-oxidoreductase (rxn02003_c), EC 1.1.1.133
   NADP + dTDP-rhamnose <=> NADPH + H+ + dTDP-4-oxo-L-rhamnose  (cytosol)
   Genes: 52242_._4_._peg_._956 or 52242_._4_._peg_._956

3. dTTP:alpha-D-glucose-1-phosphate thymidylyltransferase (rxn01675_c), EC 2.7.7.24
   Glucose-1-phosphate + TTP <=> PPi + dTDPglucose  (cytosol)
   Genes: 52242_._4_._peg_._954

4. ATP:streptomycin 6-phosphotransferase (rxn01593_c), EC 2.7.1.72
   ATP + Streptomycin <=> ADP + Streptomycin 6-phosphate  (cytosol)
   Genes: 52242_._4_._peg_._746 or 52242_._4_._peg_._747